One subsystem of AGORA2 Escherichia coli KTE83, a genome-scale metabolic model of Escherichia coli KTE83, version 2.01: 12 reactions and 24 genes.

- D-Glutamate <=> 5-Oxo-D-proline + Water in the cytosol. D-Glutamate hydro-lyase (cyclizing), encoded by A1W1_RS07335.
- D-Glutamate <=> L-glutamate in the cytosol. glutamate racemase (EC 5.1.1.3), encoded by 1182689.3.4572.peg.
- 4-Aminobutanoate + 2-Oxoglutarate <=> L-glutamate + Succinic semialdehyde in the cytosol. 4-aminobutyrate transaminase (EC 2.6.1.19), encoded by A1W1_RS07075 or A1W1_RS14525.
- 2-Oxoglutarate + L-alanine <=> L-glutamate + Pyruvate in the cytosol. L-Alanine Transaminase (EC 2.6.1.2), encoded by 1182689.3.2725.peg.
- ATP + L-glutamate + proton <=> ADP + L-Glutamyl 1-phosphate in the cytosol. ATP:L-glutamate 1-phosphotransferase, encoded by A1W1_RS05710 or WP_000111269.1.
- ATP + L-glutamate + Ammonium => ADP + L-glutamine + proton + hydrogenphosphate in the cytosol. Glutamine Synthetase (EC 6.3.1.2), encoded by 1182689.3.4467_18.peg.
- L-glutamine + Water => L-glutamate + Ammonium in the cytosol. glutaminase (EC 1.4.1.13, 1.4.7.1, 3.5.1.2, 3.5.1.38, 4.3.3.6, 6.3.4.2, 6.3.5.2, 6.3.5.4, 6.3.5.5), encoded by 1182689.3.1783.peg or 1182689.3.467.peg.
- L-glutamate + proton => 4-Aminobutanoate + Carbon dioxide in the cytosol. Glutamate Decarboxylase (EC 4.1.1.15), encoded by (A1W1_RS02335 or A1W1_RS13455 or WP_000358933.1) or (WP_000978649.1 or WP_001295380.1).
- 2 L-glutamate + Nicotinamide adenine dinucleotide phosphate <=> 2-Oxoglutarate + L-glutamine + proton + Nicotinamide adenine dinucleotide phosphate - reduced in the cytosol. L-Glutamate:NADP+ oxidoreductase (transaminating) (EC 1.4.1.13), encoded by A1W1_RS03900 and (A1W1_RS07275 or A1W1_RS03895).
- 2-Oxoglutarate + L-glutamine + proton + Nicotinamide adenine dinucleotide - reduced => 2 L-glutamate + Nicotinamide adenine dinucleotide in the cytosol. glutamate synthase (NADH2) (EC 1.4.1.13), encoded by 1182689.3.2877_2.peg or 1182689.3.3031_2.peg or 1182689.3.3320_2.peg or 1182689.3.3771_1.peg or 1182689.3.3772_2.peg.
- 1-Pyrroline-5-carboxylate + 2 Water + Nicotinamide adenine dinucleotide => L-glutamate + proton + Nicotinamide adenine dinucleotide - reduced in the cytosol. 1-pyrroline-5-carboxylate dehydrogenase (EC 1.5.1.12), encoded by A1W1_RS16370.
- L-Glutamate 5-semialdehyde + Water + Nicotinamide adenine dinucleotide => L-glutamate + 2 proton + Nicotinamide adenine dinucleotide - reduced in the cytosol. 1-pyrroline-5-carboxylate dehydrogenase (EC 1.5.1.12), encoded by A1W1_RS16370.

Subsystem: Glutamate metabolism